GCA_001314995.1 (dienerlab/2026_strain_course): PWY-8427
Organism: an organism or community that the file does not name
44 reactions and 5 genes.

1. (3R)-3-Hydroxybutanoyl-[acyl-carrier-protein] hydro-lyase, EC 4.2.1.59
   (R)-3-Hydroxybutanoyl-[acyl-carrier protein] => H2O + But-2-enoyl-[acyl-carrier protein]  (cytosol)
   Genes: CP012938_1_4413

2. 3-hydroxyacyl-[acyl-carrier-protein] dehydratase (n-C4:0), EC 4.2.1.59
   (R)-3-Hydroxyacyl-[acyl-carrier protein] <=> H2O + But-2-enoyl-[acyl-carrier protein]  (cytosol)
   Genes: CP012938_1_4413

3. (3R)-3-Hydroxybutanoyl-[acyl-carrier-protein] hydro-lyase, EC 2.3.1.85, 2.3.1.86
   D-3-Hydroxyhexanoyl-[acp] <=> H2O + (2E)-Hexenoyl-[acp]  (cytosol)
   Genes: CP012938_1_2779 or CP012938_1_3602 or CP012938_1_3805 or CP012938_1_4413

4. (3R)-3-Hydroxypalmitoyl-[acyl-carrier-protein] hydro-lyase, EC 2.3.1.85, 2.3.1.86
   R-3-hydroxypalmitoyl-acyl-carrierprotein- <=> H2O + (2E)-Hexadecenoyl-[acp]  (cytosol)
   Genes: CP012938_1_2779 or CP012938_1_3602 or CP012938_1_3805 or CP012938_1_4413

5. (3R)-3-Hydroxybutanoyl-[acyl-carrier-protein] hydro-lyase, EC 2.3.1.85, 2.3.1.86
   (R)-3-Hydroxyoctanoyl-[acyl-carrier protein] => H2O + (2E)-Octenoyl-[acp]  (cytosol)
   Genes: CP012938_1_2779 or CP012938_1_3602 or CP012938_1_3805 or CP012938_1_4413

6. (3R)-3-Hydroxypalmitoyl-[acyl-carrier-protein] hydro-lyase, EC 2.3.1.85, 2.3.1.86
   HMA <=> H2O + (2E)-Tetradecenoyl-[acp]  (cytosol)
   Genes: CP012938_1_2779 or CP012938_1_3602 or CP012938_1_3805 or CP012938_1_4413

7. (3R)-3-Hydroxypalmitoyl-[acyl-carrier-protein]:NADP+ oxidoreductase, EC 2.3.1.85, 2.3.1.86
   NADP + R-3-hydroxypalmitoyl-acyl-carrierprotein- <=> H+ + NADPH + 3-oxohexadecanoyl-acp  (cytosol)
   Genes: CP012938_1_2779 or CP012938_1_3602 or CP012938_1_3805 or CP012938_1_4009

8. (3R)-3-Hydroxyhexanoyl-[acyl-carrier-protein]:NADP+ oxidoreductase, EC 2.3.1.85, 2.3.1.86
   NADP + D-3-Hydroxyhexanoyl-[acp] <=> H+ + NADPH + 3-Oxohexanoyl-[acp]  (cytosol)
   Genes: CP012938_1_2779 or CP012938_1_3602 or CP012938_1_3805 or CP012938_1_4009

9. (3R)-3-Hydroxydecanoyl-[acyl-carrier-protein]:NADP+ oxidoreductase, EC 2.3.1.85, 2.3.1.86
   H+ + NADPH + 3-oxodecanoyl-acp => NADP + (R)-3-Hydroxydecanoyl-[acyl-carrier protein]  (cytosol)
   Genes: CP012938_1_2779 or CP012938_1_3602 or CP012938_1_3805 or CP012938_1_4009

10. (3R)-3-Hydroxybutanoyl-[acyl-carrier-protein] hydro-lyase, EC 2.3.1.85, 2.3.1.86
   (R)-3-Hydroxydecanoyl-[acyl-carrier protein] <=> H2O + (2E)-Decenoyl-[acp]  (cytosol)
   Genes: CP012938_1_2779 or CP012938_1_3602 or CP012938_1_3805 or CP012938_1_4413

11. (3R)-3-Hydroxybutanoyl-[acyl-carrier protein]:NADP+ oxidoreductase, EC 2.3.1.85, 2.3.1.86
   NADP + (R)-3-Hydroxybutanoyl-[acyl-carrier protein] <=> H+ + NADPH + Acetoacetyl-ACP  (cytosol)
   Genes: CP012938_1_2779 or CP012938_1_3602 or CP012938_1_3805 or CP012938_1_4009

12. (3R)-3-Hydroxydodecanoyl-[acyl-carrier-protein]:NADP+ oxidoreductase, EC 2.3.1.85, 2.3.1.86
   NADP + D-3-Hydroxydodecanoyl-[acp] <=> H+ + NADPH + 3-oxododecanoyl-acp  (cytosol)
   Genes: CP012938_1_2779 or CP012938_1_3602 or CP012938_1_3805 or CP012938_1_4009

13. (3R)-3-Hydroxyoctanoyl-[acyl-carrier-protein]:NADP+ oxidoreductase, EC 2.3.1.85, 2.3.1.86
   NADP + (R)-3-Hydroxyoctanoyl-[acyl-carrier protein] <=> H+ + NADPH + 3-oxooctanoyl-acp  (cytosol)
   Genes: CP012938_1_2779 or CP012938_1_3602 or CP012938_1_3805 or CP012938_1_4009

14. (3R)-3-Hydroxytetradecanoyl-[acyl-carrier-protein]:NADP+ oxidoreductase, EC 2.3.1.85, 2.3.1.86
   NADP + HMA <=> H+ + NADPH + 3-oxotetradecanoyl-acp  (cytosol)
   Genes: CP012938_1_2779 or CP012938_1_3602 or CP012938_1_3805 or CP012938_1_4009

15. 4-methyl-3-oxo-hexanoyl-ACP:NADP+ oxidoreductase, EC 1.1.1.100
   H+ + NADPH + 4-methyl-3-oxo-hexanoyl-ACP <=> NADP + 4-methyl-3-hydroxy-hexanoyl-ACP  (cytosol)
   Genes: CP012938_1_4009

16. 6-methyl-3-oxo-octanoyl-ACP:NADP+ oxidoreductase, EC 1.1.1.100
   H+ + NADPH + 6-methyl-3-oxo-octanoyl-ACP <=> NADP + 6-methyl-3-hydroxy-octanoyl-ACP  (cytosol)
   Genes: CP012938_1_4009

17. 8-methyl-3-oxo-decanoyl-ACP:NADP+ oxidoreductase, EC 1.1.1.100
   H+ + NADPH + 8-methyl-3-oxo-decanoyl-ACP <=> NADP + 8-methyl-3-hydroxy-decanoyl-ACP  (cytosol)
   Genes: CP012938_1_4009

18. 10-methyl-3-oxo-dodecanoyl-ACP:NADP+ oxidoreductase, EC 1.1.1.100
   H+ + NADPH + 10-methyl-3-oxo-dodecanoyl-ACP <=> NADP + 10-methyl-3-hydroxy-dodecanoyl-ACP  (cytosol)
   Genes: CP012938_1_4009

19. 12-methyl-3-oxo-tetra-decanoyl-ACP:NADP+ oxidoreductase, EC 1.1.1.100
   H+ + NADPH + 12-methyl-3-oxo-tetra-decanoyl-ACP <=> NADP + 12-methyl-3-hydroxy-tetra-decanoyl-ACP  (cytosol)
   Genes: CP012938_1_4009

20. 14-methyl-3-oxo-hexa-decanoyl-ACP:NADP+ oxidoreductase, EC 1.1.1.100
   H+ + NADPH + 14-methyl-3-oxo-hexa-decanoyl-ACP <=> NADP + 14-methyl-3-hydroxy-hexa-decanoyl-ACP  (cytosol)
   Genes: CP012938_1_4009

21. 5-methyl-3-oxo-hexanoyl-ACP:NADP+ oxidoreductase, EC 1.1.1.100
   H+ + NADPH + 5-methyl-3-oxo-hexanoyl-ACP <=> NADP + 5-methyl-3-hydroxy-hexanoyl-ACP  (cytosol)
   Genes: CP012938_1_4009

22. 7-methyl-3-oxo-octanoyl-ACP:NADP+ oxidoreductase, EC 1.1.1.100
   H+ + NADPH + 7-methyl-3-oxo-octanoyl-ACP <=> NADP + 7-methyl-3-hydroxy-octanoyl-ACP  (cytosol)
   Genes: CP012938_1_4009

23. 9-methyl-3-oxo-decanoyl-ACP:NADP+ oxidoreductase, EC 1.1.1.100
   H+ + NADPH + 9-methyl-3-oxo-decanoyl-ACP <=> NADP + 9-methyl-3-hydroxy-decanoyl-ACP  (cytosol)
   Genes: CP012938_1_4009

24. 11-methyl-3-oxo-dodecanoyl-ACP:NADP+ oxidoreductase, EC 1.1.1.100
   H+ + NADPH + 11-methyl-3-oxo-dodecanoyl-ACP <=> NADP + 11-methyl-3-hydroxy-dodecanoyl-ACP  (cytosol)
   Genes: CP012938_1_4009

25. 13-methyl-3-oxo-tetra-decanoyl-ACP:NADP+ oxidoreductase, EC 1.1.1.100
   H+ + NADPH + 13-methyl-3-oxo-tetra-decanoyl-ACP <=> NADP + 13-methyl-3-hydroxy-tetra-decanoyl-ACP  (cytosol)
   Genes: CP012938_1_4009

26. 15-methyl-3-oxo-hexa-decanoyl-ACP:NADP+ oxidoreductase, EC 1.1.1.100
   H+ + NADPH + 15-methyl-3-oxo-hexa-decanoyl-ACP <=> NADP + 15-methyl-3-hydroxy-hexa-decanoyl-ACP  (cytosol)
   Genes: CP012938_1_4009

27. 4-methyl-3-oxo-pentanoyl-ACP:NADP+ oxidoreductase, EC 1.1.1.100
   H+ + NADPH + 4-methyl-3-oxo-pentanoyl-ACP <=> NADP + 4-methyl-3-hydroxy-pentanoyl-ACP  (cytosol)
   Genes: CP012938_1_4009

28. 6-methyl-3-oxo-heptanoyl-ACP:NADP+ oxidoreductase, EC 1.1.1.100
   H+ + NADPH + 6-methyl-3-oxo-heptanoyl-ACP <=> NADP + 6-methyl-3-hydroxy-heptanoyl-ACP  (cytosol)
   Genes: CP012938_1_4009

29. 8-methyl-3-oxo-nonanoyl-ACP:NADP+ oxidoreductase, EC 1.1.1.100
   H+ + NADPH + 8-methyl-3-oxo-nonanoyl-ACP <=> NADP + 8-methyl-3-hydroxy-nonanoyl-ACP  (cytosol)
   Genes: CP012938_1_4009

30. 10-methyl-3-oxo-undecanoyl-ACP:NADP+ oxidoreductase, EC 1.1.1.100
   H+ + NADPH + 10-methyl-3-oxo-undecanoyl-ACP <=> NADP + 10-methyl-3-hydroxy-undecanoyl-ACP  (cytosol)
   Genes: CP012938_1_4009

31. 12-methyl-3-oxo-tridecanoyl-ACP:NADP+ oxidoreductase, EC 1.1.1.100
   H+ + NADPH + 12-methyl-3-oxo-tridecanoyl-ACP <=> NADP + 12-methyl-3-hydroxy-tridecanoyl-ACP  (cytosol)
   Genes: CP012938_1_4009

32. 14-methyl-3-oxo-pentadecanoyl-ACP:NADP+ oxidoreductase, EC 1.1.1.100
   H+ + NADPH + 14-methyl-3-oxo-pentadecanoyl-ACP <=> NADP + 14-methyl-3-hydroxy-pentadecanoyl-ACP  (cytosol)
   Genes: CP012938_1_4009

33. 3-Hydroxyoctodecanoyl-ACP:NADP+ oxidoreductase, EC 1.1.1.100
   H+ + NADPH + 3-Oxooctodecanoyl-ACP <=> NADP + 3-Hydroxyoctodecanoyl-ACP  (cytosol)
   Genes: CP012938_1_4009

34. (3R)-3-Hydroxypalmitoyl-[acyl-carrier protein] hydro-lyase, EC 4.2.1.59
   R-3-hydroxypalmitoyl-acyl-carrierprotein- <=> H2O + 2-Hexadecenoyl-[acyl-carrier protein]  (cytosol)
   Genes: CP012938_1_4413

35. 3-oxoacyl-[acyl-carrier-protein] reductase (n-C12:1), EC 1.1.1.100
   H+ + NADPH + 3-oxo-cis-dodec-5-enoyl-[acyl-carrier protein] <=> NADP + (R)-3-hydroxy-cis-dodec-5-enoyl-[acyl-carrier protein]  (cytosol)
   Genes: CP012938_1_4009

36. 3-hydroxyacyl-[acyl-carrier-protein] dehydratase (n-C12:1), EC 4.2.1.59
   (R)-3-hydroxy-cis-dodec-5-enoyl-[acyl-carrier protein] => H2O + trans-3-cis-5-dodecenoyl-[acyl-carrier protein]  (cytosol)
   Genes: CP012938_1_4413

37. 3-oxoacyl-[acyl-carrier-protein] reductase (n-C14:1), EC 1.1.1.100
   H+ + NADPH + 3-oxo-cis-myristol-7-eoyl-[acyl-carrier protein] <=> NADP + (R)-3-hydroxy-cis-myristol-7-eoyl-[acyl-carrier protein]  (cytosol)
   Genes: CP012938_1_4009

38. 3-hydroxyacyl-[acyl-carrier-protein] dehydratase (n-C14:1), EC 4.2.1.59
   (R)-3-hydroxy-cis-myristol-7-eoyl-[acyl-carrier protein] => H2O + trans-3-cis-7-myristoleoyl-[acyl-carrier protein]  (cytosol)
   Genes: CP012938_1_4413

39. 3-oxoacyl-[acyl-carrier-protein] reductase (n-C16:1), EC 1.1.1.100
   H+ + NADPH + 3-oxo-cis-palm-9-eoyl-[acyl-carrier protein] <=> NADP + (R)-3-hydroxy-cis-palm-9-eoyl-[acyl-carrier protein]  (cytosol)
   Genes: CP012938_1_4009

40. 3-hydroxyacyl-[acyl-carrier-protein] dehydratase (n-C16:1), EC 4.2.1.59
   (R)-3-hydroxy-cis-palm-9-eoyl-[acyl-carrier protein] => H2O + trans-3-cis-9-palmitoleoyl-[acyl-carrier protein]  (cytosol)
   Genes: CP012938_1_4413

41. 3-oxoacyl-[acyl-carrier-protein] reductase (n-C18:0), EC 1.1.1.100
   H+ + NADPH + 3-Oxooctadecanoyl-[acyl-carrier protein] <=> NADP + R-3-Hydroxyoctadecanoyl-acyl-carrierprotein-  (cytosol)
   Genes: CP012938_1_4009

42. 3-hydroxyacyl-[acyl-carrier-protein] dehydratase (n-C18:0), EC 4.2.1.59
   R-3-Hydroxyoctadecanoyl-acyl-carrierprotein- => H2O + trans-octadec-2-enoyl-[acyl-carrier protein]  (cytosol)
   Genes: CP012938_1_4413

43. 3-oxoacyl-[acyl-carrier-protein] reductase (n-C18:1), EC 1.1.1.100
   H+ + NADPH + 3-oxo-cis-vacc-11-enoyl-[acyl-carrier protein] <=> NADP + (R)-3-hydroxy-cis-vacc-11-enoyl-[acyl-carrier protein]  (cytosol)
   Genes: CP012938_1_4009

44. 3-hydroxyacyl-[acyl-carrier-protein] dehydratase (n-C18:1), EC 4.2.1.59
   (R)-3-hydroxy-cis-vacc-11-enoyl-[acyl-carrier protein] => H2O + trans-3-cis-11-vacceoyl-[acyl-carrier protein]  (cytosol)
   Genes: CP012938_1_4413